Cardiolipin Biosynthesis CL(8:0/12:0/i-16:0/22:0) (SMP0668441)

Organism: Rattus norvegicus
Category: Metabolite Pathway / Metabolic
Propagated by homology from SMP0227424

Summary
Cardiolipin (CL) is an important component of the inner mitochondrial membrane where it constitutes about 20% of the total lipid composition. It is essential for the optimal function of numerous enzymes that are involved in mitochondrial energy metabolism (Wikipedia). Cardiolipin biosynthesis occurs mainly in the mitochondria, but there also exists an alternative synthesis route for CDP-diacylglycerol that takes place in the endoplasmic reticulum. This second route may supplement this pathway. All membrane-localized enzymes are coloured dark green in the image. First, dihydroxyacetone phosphate (or glycerone phosphate) from glycolysis is used by the cytosolic enzyme glycerol-3-phosphate dehydrogenase [NAD(+)] to synthesize sn-glycerol 3-phosphate. Second, the mitochondrial outer membrane enzyme glycerol-3-phosphate acyltransferase esterifies an acyl-group to the sn-1 position of sn-glycerol 3-phosphate to form 1-acyl-sn-glycerol 3-phosphate (lysophosphatidic acid or LPA). Third, the enzyme 1-acyl-sn-glycerol-3-phosphate acyltransferase converts LPA into phosphatidic acid (PA or 1,2-diacyl-sn-glycerol 3-phosphate) by esterifying an acyl-group to the sn-2 position of the glycerol backbone. PA is then transferred to the inner mitochondrial membrane to continue cardiolipin synthesis. Fourth, magnesium-dependent phosphatidate cytidylyltransferase catalyzes the conversion of PA into CDP-diacylglycerol. Fifth, CDP-diacylglycerol--glycerol-3-phosphate 3-phosphatidyltransferase synthesizes phosphatidylglycerophosphate (PGP). Sixth, phosphatidylglycerophosphatase and protein-tyrosine phosphatase dephosphorylates PGP to form phosphatidylglycerol (PG). Last, cardiolipin synthase catalyzes the synthesis of cardiolipin by transferring a phosphatidyl group from a second CDP-diacylglycerol to PG. It requires a divalent metal cation cofactor.

References
PMID 15057822, PMID 22673903, PMID 15489334, PMID 15632090